Deoxyribose and Deoxynucleoside Catabolism in Staphylococcus aureus subsp. aureus Mu3
Subsystem of Staphylococcus_aureus_subsp._aureus_Mu3_SEED_model (yw595/SEED), a genome-scale metabolic model of Staphylococcus aureus subsp. aureus Mu3. It holds 6 reactions and 6 genes.

1. Deoxyguanosine:orthophosphate ribosyltransferase, EC 2.4.2.4
   Phosphate + H+ + Deoxyguanosine <=> Guanine + deoxyribose-1-phosphate  (cytosol)
   Genes: (peg.119) or (peg.1970)

2. Deoxyadenosine:orthophosphate ribosyltransferase, EC 2.4.2.4
   Phosphate + H+ + Deoxyadenosine <=> Adenine + deoxyribose-1-phosphate  (cytosol)
   Genes: (peg.119) or (peg.1970)

3. 2-Deoxy-D-ribose 1-phosphate 1,5-phosphomutase, EC 5.4.2.7
   deoxyribose-1-phosphate <=> deoxyribose-5-phosphate  (cytosol)
   Genes: peg.122

4. 2-Deoxy-D-ribose-5-phosphate acetaldehyde-lyase, EC 4.1.2.4
   deoxyribose-5-phosphate <=> Acetaldehyde + Glyceraldehyde3-phosphate  (cytosol)
   Genes: (peg.121) or (peg.1969)

5. Deoxyribokinase, EC 2.7.1.15
   ADP + deoxyribose-5-phosphate <=> ATP + Thyminose  (cytosol)
   Genes: peg.246

6. D-Ribose 1,5-phosphomutase, EC 5.4.2.7
   Ribose 1-phosphate <=> ribose-5-phosphate  (cytosol)
   Genes: peg.122

Genes: peg.119, peg.1970, peg.122, peg.121, peg.1969, peg.246